Glyoxylate and dicarboxylate metabolism in an organism or community that the file does not name
Subsystem of lane122s000515_shovill (franciscozorrilla/soil_auxo), a genome-scale metabolic model of an organism or community that the file does not name. It holds 3 reactions and 3 genes.
The model file names no subsystems; reactions are grouped by the subsystem or pathway that their identifiers have in BiGG, VMH, KEGG or MetaCyc, so a group may be only a fragment of its pathway.

1. Glycolate oxidase, EC 1.1.3.15
   Glycolate + O2 => Glyoxylate + Hydrogen peroxide  (cytosol)
   Genes: contig00001_999

2. Glyoxylate oxidase
   Glyoxylate + H2O + NAD+ => 2 H+ + NADH + Oxalate  (cytosol)
   Genes: contig00001_939

3. Glycine oxidase, EC 1.4.3.19, 1.4.3.3
   Glycine + H2O + O2 => Glyoxylate + Hydrogen peroxide + Ammonium  (cytosol)
   Genes: contig00005_86

Genes: contig00001_939, contig00001_999, contig00005_86